One subsystem of AGORA 1.03 Citrobacter freundii ATCC 8090 = MTCC 1658, a genome-scale metabolic model of Citrobacter freundii ATCC 8090 = MTCC 1658: 21 reactions and 27 genes.

1. arabinose-5-phosphate isomerase, EC 5.3.1.13
   D-ribulose 5-phosphate(2-) <-> D-Arabinose 5-phosphate  (cytosol)
   Genes: ((g.23271.CDS.3294)) or ((g.23271.CDS.3664))

2. altronate hydrolase, EC 4.2.1.7
   D-Altronate -> 2-Dehydro-3-deoxy-D-gluconate + Water  (cytosol)

3. 2-dehydro-3-deoxygluconokinase, EC 2.7.1.178, 2.7.1.45
   2-Dehydro-3-deoxy-D-gluconate + ATP -> 2-Dehydro-3-deoxy-D-gluconate 6-phosphate + ADP + proton  (cytosol)
   Genes: 1006003.3.peg.1595

4. L-arabinose isomerase, EC 5.3.1.4, 5.3.1.5
   L-arabinose <-> L-Ribulose  (cytosol)
   Genes: ((g.23271.CDS.1644)) or ((g.23271.CDS.989))

5. D ribose aldose ketose isomerase
   D-ribose <-> D-ribulose  (cytosol)
   Genes: g.23271.CDS.4098

6. glucuronate isomerase (D-glucuronate), EC 5.3.1.12
   D-glucuronate <-> D-Fructuronate  (cytosol)
   Genes: g.23271.CDS.4114

7. Mannonate oxidoreductase, EC 1.1.1.57
   D-Mannonate + Nicotinamide adenine dinucleotide <-> D-Fructuronate + proton + Nicotinamide adenine dinucleotide - reduced  (cytosol)
   Genes: g.23271.CDS.1729 or g.23271.CDS.3882

8. glucuronate isomerase (D-galacturonate), EC 5.3.1.12
   D-Galacturonate <-> D-Tagaturonate  (cytosol)
   Genes: g.23271.CDS.4114

9. tagaturonate reductase, EC 1.1.1.58
   D-Altronate + Nicotinamide adenine dinucleotide <-> proton + Nicotinamide adenine dinucleotide - reduced + D-Tagaturonate  (cytosol)
   Genes: g.23271.CDS.1562 or g.23271.CDS.493

10. 3-keto-L-gulonate 6-phosphate decarboxylase, EC 4.1.1.85
   3-keto-L-gulonate-6-phosphate + proton -> carbon dioxide + L-Xylulose 5-phosphate  (cytosol)
   Genes: g.23271.CDS.2501

11. L-ribulose-5-phosphate 3-epimerase
   L-Ribulose 5-phosphate <-> L-Xylulose 5-phosphate  (cytosol)
   Genes: 1006003.3.peg.1724

12. lacaldehyde reductase (R-propane-1,2-diol forming), EC 1.1.1.77
   proton + (R)-lactaldehyde + Nicotinamide adenine dinucleotide - reduced <-> (R)-propane-1,2-diol + Nicotinamide adenine dinucleotide  (cytosol)
   Genes: g.23271.CDS.3352

13. Lacaldehyde reductase (R-propane-1,2-diol forming), NADPH
   proton + (R)-lactaldehyde + Nicotinamide adenine dinucleotide phosphate - reduced <-> (R)-propane-1,2-diol + Nicotinamide adenine dinucleotide phosphate  (cytosol)
   Genes: g.23271.CDS.2062

14. D-mannonate hydrolyase, EC 4.2.1.8
   D-Mannonate -> 2-Dehydro-3-deoxy-D-gluconate + Water  (cytosol)
   Genes: g.23271.CDS.3232 or g.23271.CDS.1906

15. ATP:D-ribulose-5-phosphate 1-phosphotransferase
   ATP + D-ribulose 5-phosphate(2-) <-> ADP + proton + D-Ribulose 1,5-bisphosphate  (cytosol)
   Genes: g.23271.CDS.1073

16. L-ribulose-phosphate 4-epimerase, EC 5.1.3.4
   L-Ribulose 5-phosphate <-> D-xylulose 5-phosphate(2-)  (cytosol)
   Genes: g.23271.CDS.1716 or g.23271.CDS.1266

17. Rhamnulokinase
   ATP + L-xylulose <-> ADP + proton + L-Xylulose 1-phosphate  (cytosol)
   Genes: g.23271.CDS.3692

18. UDPglucoseNAD+ oxidoreductase
   Water + 2 Nicotinamide adenine dinucleotide + UDPglucose <-> 3 proton + 2 Nicotinamide adenine dinucleotide - reduced + UDP-D-glucuronate  (cytosol)
   Genes: g.23271.CDS.2247 or g.23271.CDS.4720

19. xylose isomerase, EC 5.3.1.5
   aldehydo-D-xylose <-> D-xylulose  (cytosol)
   Genes: ((g.23271.CDS.1036)) or ((g.23271.CDS.4539 or g.23271.CDS.1995))

20. 3-Dehydro-L-gulonate:NAD+ 2-oxidoreductase
   3-dehydro-L-gulonate + Nicotinamide adenine dinucleotide phosphate <-> (4R,5S)-4,5,6-trihydroxy-2,3-dioxohexanoate + proton + Nicotinamide adenine dinucleotide phosphate - reduced  (cytosol)
   Genes: ((g.23271.CDS.1968)) or ((g.23271.CDS.1968))

21. 2,3 dioxo-L-gulonate reductase, EC 1.1.1.130
   (4R,5S)-4,5,6-trihydroxy-2,3-dioxohexanoate + proton + Nicotinamide adenine dinucleotide - reduced -> 3-dehydro-L-gulonate + Nicotinamide adenine dinucleotide  (cytosol)
   Genes: ((g.23271.CDS.1968)) or ((g.23271.CDS.1968))

Subsystem: Pentose and glucuronate interconversions